A KEGG organism pathway
Organism: Rhodococcus sp. 008 (Prokaryotes > Bacteria > Actinomycetota > Rhodococcus)
The steps and any description are KEGG's general ones. This genome's genes are matched to them by orthology.

Reaction sequence 1
1. ADP => dADP. dADP + Thioredoxin disulfide + H2O <=> Thioredoxin + ADP (R02017, EC 1.17.4.1). Catalysed by ribonucleoside-diphosphate reductase alpha chain: AOT96_22480; ribonucleoside-diphosphate reductase beta chain: AOT96_20215, AOT96_22495, AOT96_30655.
2. dADP <=> dATP. ATP + dADP <=> ADP + dATP (R01137, EC 2.7.4.6). Catalysed by nucleoside-diphosphate kinase: AOT96_29345.
3. New starting compound: GDP => dGDP. dGDP + Thioredoxin disulfide + H2O <=> GDP + Thioredoxin (R02019, EC 1.17.4.1). Catalysed by ribonucleoside-diphosphate reductase alpha chain: AOT96_22480; ribonucleoside-diphosphate reductase beta chain: AOT96_20215, AOT96_22495, AOT96_30655.
4. dGDP <=> dGTP. ATP + dGDP <=> ADP + dGTP (R01857, EC 2.7.4.6). Catalysed by nucleoside-diphosphate kinase: AOT96_29345.
5. New starting compound: CDP => dCDP. dCDP + Thioredoxin disulfide + H2O <=> Thioredoxin + CDP (R02024, EC 1.17.4.1). Catalysed by ribonucleoside-diphosphate reductase alpha chain: AOT96_22480; ribonucleoside-diphosphate reductase beta chain: AOT96_20215, AOT96_22495, AOT96_30655.
6. dCDP <=> dCTP. ATP + dCDP <=> ADP + dCTP (R02326, EC 2.7.4.6). Catalysed by nucleoside-diphosphate kinase: AOT96_29345.
7. New starting compound: UDP <=> dUDP. dUDP + Thioredoxin disulfide + H2O <=> Thioredoxin + UDP (R02018, EC 1.17.4.1). Catalysed by ribonucleoside-diphosphate reductase alpha chain: AOT96_22480; ribonucleoside-diphosphate reductase beta chain: AOT96_20215, AOT96_22495, AOT96_30655.
8. dUDP <=> dUTP. ATP + dUDP <=> ADP + dUTP (R02331, EC 2.7.4.6). Catalysed by nucleoside-diphosphate kinase: AOT96_29345.

Reaction sequence 2
1. UDP <=> dUDP. Reaction R02018 (AOT96_22480, AOT96_20215, AOT96_22495, AOT96_30655), as in step 7 of reaction sequence 1.
2. dUDP <=> dUTP. Reaction R02331 (AOT96_29345), as in step 8 of reaction sequence 1.
3. dUTP => dUMP. dUTP + H2O <=> dUMP + Diphosphate (R02100, EC 3.6.1.23). Catalysed by dUTP diphosphatase: AOT96_24430.
4. dUMP => dTMP. dUMP + 5,10-Methylenetetrahydrofolate <=> Dihydrofolate + dTMP (R02101, EC 2.1.1.45). Catalysed by thymidylate synthase: AOT96_02515. Alternatively: 5,10-Methylenetetrahydrofolate + dUMP + NADPH + H+ <=> Tetrahydrofolate + dTMP + NADP+ (R06613, EC 2.1.1.148). Catalysed by thymidylate synthase (FAD): thyX (AOT96_23995).
5. dTMP => dTDP. ATP + dTMP <=> ADP + dTDP (R02094, EC 2.7.4.9). Catalysed by dTMP kinase: AOT96_21195.
6. dTDP <=> dTTP. ATP + dTDP <=> ADP + dTTP (R02093, EC 2.7.4.6). Catalysed by nucleoside-diphosphate kinase: AOT96_29345.

Reaction sequence 3
1. IMP => Xanthosine 5'-phosphate. IMP + NAD+ + H2O <=> Xanthosine 5'-phosphate + NADH + H+ (R01130, EC 1.1.1.205). Catalysed by IMP dehydrogenase: AOT96_20085, AOT96_20090.
2. Xanthosine 5'-phosphate => GMP. ATP + Xanthosine 5'-phosphate + Ammonia <=> AMP + Diphosphate + GMP (R01230, EC 6.3.5.2). Catalysed by GMP synthase (glutamine-hydrolysing): AOT96_20110. Alternatively: ATP + Xanthosine 5'-phosphate + L-Glutamine + H2O <=> AMP + Diphosphate + GMP + L-Glutamate (R01231, EC 6.3.5.2). Catalysed by GMP synthase (glutamine-hydrolysing): AOT96_20110.
3. GMP <=> GDP. ATP + GMP <=> ADP + GDP (R00332, EC 2.7.4.8). Catalysed by guanylate kinase: AOT96_25190.
4. GDP <=> GTP. ATP + GDP <=> ADP + GTP (R00330, EC 2.7.4.6). Catalysed by nucleoside-diphosphate kinase: AOT96_29345.

Reaction sequence 4
1. UMP <=> UDP. ATP + UMP <=> ADP + UDP (R00158, EC 2.7.4.22). Catalysed by uridylate kinase: pyrH (AOT96_23110).
2. UDP <=> UTP. ATP + UDP <=> ADP + UTP (R00156, EC 2.7.4.6). Catalysed by nucleoside-diphosphate kinase: AOT96_29345.
3. UTP => CTP. ATP + UTP + Ammonia <=> ADP + Orthophosphate + CTP (R00571, EC 6.3.4.2). Catalysed by CTP synthase: AOT96_26455. Alternatively: ATP + UTP + L-Glutamine + H2O <=> ADP + Orthophosphate + CTP + L-Glutamate (R00573, EC 6.3.4.2). Catalysed by CTP synthase: AOT96_26455.
4. CTP <=> CDP. ATP + CDP <=> ADP + CTP (R00570, EC 2.7.4.6). Catalysed by nucleoside-diphosphate kinase: AOT96_29345.

Reaction sequence 5 (genes listed for only part of it)
1. AMP => IMP. Reaction R00181. No gene is listed for this step.
2. IMP => Inosine. IMP + H2O <=> Inosine + Orthophosphate (R01126, EC 3.1.3.5). Catalysed by 5'-nucleotidase: AOT96_12130, AOT96_17645; 5'-nucleotidase: AOT96_17755.
3. From the substrate of step 1: AMP => Adenosine. AMP + H2O <=> Adenosine + Orthophosphate (R00183, EC 3.1.3.5). Catalysed by 5'-nucleotidase: AOT96_12130, AOT96_17645; 5'-nucleotidase: AOT96_17755.
4. Adenosine => Inosine. Adenosine + H2O <=> Inosine + Ammonia (R01560, EC 3.5.4.4). Catalysed by adenosine deaminase: AOT96_20690; purine-nucleoside/S-methyl-5'-thioadenosine phosphorylase / adenosine deaminase: AOT96_27735.
5. Inosine <=> Hypoxanthine. Inosine + Orthophosphate <=> Hypoxanthine + alpha-D-Ribose 1-phosphate (R01863, EC 2.4.2.1). Catalysed by purine-nucleoside phosphorylase: AOT96_20730; purine-nucleoside/S-methyl-5'-thioadenosine phosphorylase / adenosine deaminase: AOT96_27735.
6. Hypoxanthine => Xanthine. Hypoxanthine + NAD+ + H2O <=> Xanthine + NADH + H+ (R01768, EC 1.17.1.4). Catalysed by xanthine dehydrogenase YagR molybdenum-binding subunit: AOT96_32545; xanthine dehydrogenase YagS FAD-binding subunit: AOT96_32540; xanthine dehydrogenase YagT iron-sulfur-binding subunit: AOT96_32535.
7. Xanthine => Urate. Xanthine + NAD+ + H2O <=> Urate + NADH + H+ (R02103, EC 1.17.1.4). Catalysed by xanthine dehydrogenase YagR molybdenum-binding subunit: AOT96_32545; xanthine dehydrogenase YagS FAD-binding subunit: AOT96_32540; xanthine dehydrogenase YagT iron-sulfur-binding subunit: AOT96_32535.

Reaction sequence 6
1. IMP => N6-(1,2-Dicarboxyethyl)-AMP. GTP + IMP + L-Aspartate <=> GDP + Orthophosphate + N6-(1,2-Dicarboxyethyl)-AMP (R01135, EC 6.3.4.4). Catalysed by adenylosuccinate synthase: AOT96_05340, AOT96_17640.
2. N6-(1,2-Dicarboxyethyl)-AMP => AMP. N6-(1,2-Dicarboxyethyl)-AMP <=> Fumarate + AMP (R01083, EC 4.3.2.2). Catalysed by adenylosuccinate lyase: AOT96_15480.
3. AMP <=> ADP. ATP + AMP <=> 2 ADP (R00127, EC 2.7.4.3). Catalysed by adenylate kinase: AOT96_19840.
4. ADP <=> ATP. ATP + NDP <=> ADP + Nucleoside triphosphate (R00331, EC 2.7.4.6). Catalysed by nucleoside-diphosphate kinase: AOT96_29345.

Reaction sequence 7 (genes listed for only part of it)
1. GMP => Guanosine. GMP + H2O <=> Guanosine + Orthophosphate (R01227, EC 3.1.3.5). Catalysed by 5'-nucleotidase: AOT96_12130, AOT96_17645; 5'-nucleotidase: AOT96_17755.
2. Guanosine <=> Guanine. Guanosine + Orthophosphate <=> Guanine + alpha-D-Ribose 1-phosphate (R02147, EC 2.4.2.1). Catalysed by purine-nucleoside phosphorylase: AOT96_20730; purine-nucleoside/S-methyl-5'-thioadenosine phosphorylase / adenosine deaminase: AOT96_27735.
3. Guanine => Xanthine. Reaction R01676. No gene is listed for this step.
4. Xanthine => Urate. Reaction R02103 (AOT96_32545, AOT96_32540, AOT96_32535), as in step 7 of reaction sequence 5.

Further reactions
- Adenine <=> AMP. AMP + Diphosphate <=> Adenine + 5-Phospho-alpha-D-ribose 1-diphosphate (R00190, EC 2.4.2.7). Catalysed by adenine phosphoribosyltransferase: AOT96_24805.
- Adenine => Hypoxanthine. Adenine + H2O <=> Hypoxanthine + Ammonia (R01244, EC 3.5.4.2). Catalysed by adenine deaminase: AOT96_00720.
- Hypoxanthine => IMP. IMP + Diphosphate <=> Hypoxanthine + 5-Phospho-alpha-D-ribose 1-diphosphate (R01132, EC 2.4.2.8). Catalysed by hypoxanthine phosphoribosyltransferase: AOT96_13860.
- GMP => IMP. IMP + Ammonia + NADP+ <=> GMP + NADPH + H+ (R01134, EC 1.7.1.7). Catalysed by GMP reductase: AOT96_25655.
- dGTP => Deoxyguanosine. dGTP + H2O <=> Deoxyguanosine + Triphosphate (R01856, EC 3.1.5.1). Catalysed by dGTPase: AOT96_28630.
- dGMP => Deoxyguanosine. dGMP + H2O <=> Deoxyguanosine + Orthophosphate (R01968, EC 3.1.3.5). Catalysed by 5'-nucleotidase: AOT96_12130, AOT96_17645; 5'-nucleotidase: AOT96_17755.
- Deoxyguanosine <=> Guanine. Deoxyguanosine + Orthophosphate <=> Guanine + 2-Deoxy-D-ribose 1-phosphate (R01969, EC 2.4.2.1). Catalysed by purine-nucleoside phosphorylase: AOT96_20730.
- Guanine => GMP. GMP + Diphosphate <=> Guanine + 5-Phospho-alpha-D-ribose 1-diphosphate (R01229, EC 2.4.2.8). Catalysed by hypoxanthine phosphoribosyltransferase: AOT96_13860.
- dGMP <=> dGDP. ATP + dGMP <=> ADP + dGDP (R02090, EC 2.7.4.8). Catalysed by guanylate kinase: AOT96_25190.
- Cytosine => Uracil. Cytosine + H2O <=> Uracil + Ammonia (R00974, EC 3.5.4.1). Catalysed by cytosine/creatinine deaminase: AOT96_06660.
- Uracil => UMP. UMP + Diphosphate <=> Uracil + 5-Phospho-alpha-D-ribose 1-diphosphate (R00966, EC 2.4.2.9). Catalysed by uracil phosphoribosyltransferase: AOT96_09780, AOT96_20720; pyrimidine operon attenuation protein / uracil phosphoribosyltransferase: AOT96_25145.
- UMP => Uridine. UMP + H2O <=> Uridine + Orthophosphate (R00963, EC 3.1.3.5). Catalysed by 5'-nucleotidase: AOT96_12130, AOT96_17645; 5'-nucleotidase: AOT96_17755.
- Uridine => UMP. ATP + Uridine <=> ADP + UMP (R00964, EC 2.7.1.48). Catalysed by uridine kinase: AOT96_17315.
- Uridine => UMP. GTP + Uridine <=> GDP + UMP (R00968, EC 2.7.1.48). Catalysed by uridine kinase: AOT96_17315.
- CMP => Cytidine. CMP + H2O <=> Cytidine + Orthophosphate (R00511, EC 3.1.3.5). Catalysed by 5'-nucleotidase: AOT96_12130, AOT96_17645; 5'-nucleotidase: AOT96_17755.
- Cytidine => CMP. ATP + Cytidine <=> ADP + CMP (R00513, EC 2.7.1.48). Catalysed by uridine kinase: AOT96_17315.
- CMP <=> CDP. ATP + CMP <=> ADP + CDP (R00512, EC 2.7.4.25). Catalysed by CMP/dCMP kinase: AOT96_26420.
- Cytidine => CMP. GTP + Cytidine <=> GDP + CMP (R00517, EC 2.7.1.48). Catalysed by uridine kinase: AOT96_17315.
- Cytidine => Uridine. Cytidine + H2O <=> Uridine + Ammonia (R01878, EC 3.5.4.5). Catalysed by cytidine deaminase: AOT96_20680.
- dUMP => dUDP. ATP + dUMP <=> ADP + dUDP (R02098, EC 2.7.4.9). Catalysed by dTMP kinase: AOT96_21195.
- dUMP => Deoxyuridine. dUMP + H2O <=> Deoxyuridine + Orthophosphate (R02102, EC 3.1.3.5). Catalysed by 5'-nucleotidase: AOT96_12130, AOT96_17645; 5'-nucleotidase: AOT96_17755.
- dCMP => Deoxycytidine. dCMP + H2O <=> Deoxycytidine + Orthophosphate (R01664, EC 3.1.3.5). Catalysed by 5'-nucleotidase: AOT96_12130, AOT96_17645; 5'-nucleotidase: AOT96_17755.
- dCMP <=> dCDP. ATP + dCMP <=> ADP + dCDP (R01665, EC 2.7.4.25). Catalysed by CMP/dCMP kinase: AOT96_26420.
- Deoxycytidine => Deoxyuridine. Deoxycytidine + H2O <=> Deoxyuridine + Ammonia (R02485, EC 3.5.4.5). Catalysed by cytidine deaminase: AOT96_20680.
- dCTP => dUTP. dCTP + H2O <=> dUTP + Ammonia (R02325, EC 3.5.4.13). Catalysed by dCTP deaminase: AOT96_16725.
- dTMP => Thymidine. dTMP + H2O <=> Thymidine + Orthophosphate (R01569, EC 3.1.3.5). Catalysed by 5'-nucleotidase: AOT96_12130, AOT96_17645; 5'-nucleotidase: AOT96_17755.
- Thymidine <=> Thymine. Thymidine + Orthophosphate <=> Thymine + 2-Deoxy-D-ribose 1-phosphate (R01570, EC 2.4.2.4). Catalysed by thymidine phosphorylase: AOT96_20685.
- dTTP => dTMP. dTTP + H2O <=> dTMP + Diphosphate (R11323, EC 3.6.1.9, 3.6.1.-). Catalysed by nucleoside triphosphate diphosphatase: AOT96_01695; nucleoside triphosphate pyrophosphatase: AOT96_21010.
- Inosine => Hypoxanthine. Inosine + H2O <=> Hypoxanthine + D-Ribose (R01770, EC 3.2.2.1). Catalysed by purine nucleosidase: AOT96_25625.
- Adenosine <=> AMP. ATP + Adenosine <=> ADP + AMP (R00185, EC 2.7.1.20). Catalysed by adenosine kinase: AOT96_28005.
- Adenosine => Adenine. Adenosine + H2O <=> Adenine + D-Ribose (R01245, EC 3.2.2.1). Catalysed by purine nucleosidase: AOT96_25625.
- Adenosine <=> Adenine. Adenosine + Orthophosphate <=> Adenine + alpha-D-Ribose 1-phosphate (R01561, EC 2.4.2.1). Catalysed by purine-nucleoside phosphorylase: AOT96_20730; purine-nucleoside/S-methyl-5'-thioadenosine phosphorylase / adenosine deaminase: AOT96_27735.
- Xanthine => Xanthosine 5'-phosphate. Xanthosine 5'-phosphate + Diphosphate <=> Xanthine + 5-Phospho-alpha-D-ribose 1-diphosphate (R02142, EC 2.4.2.8). Catalysed by hypoxanthine phosphoribosyltransferase: AOT96_13860.
- Xanthosine 5'-phosphate => Xanthosine. Xanthosine 5'-phosphate + H2O <=> Xanthosine + Orthophosphate (R02719, EC 3.1.3.5). Catalysed by 5'-nucleotidase: AOT96_12130, AOT96_17645; 5'-nucleotidase: AOT96_17755.
- Xanthosine => Xanthine. Xanthosine + H2O <=> Xanthine + D-Ribose (R02143, EC 3.2.2.1). Catalysed by purine nucleosidase: AOT96_25625.
- Xanthosine <=> Xanthine. Xanthosine + Orthophosphate <=> Xanthine + alpha-D-Ribose 1-phosphate (R02297, EC 2.4.2.1). Catalysed by purine-nucleoside phosphorylase: AOT96_20730.
- ATP => AMP. ATP + H2O <=> AMP + Diphosphate (R00087, EC 3.6.1.9). Catalysed by nucleoside triphosphate diphosphatase: AOT96_01695.
- GTP => GMP. GTP + H2O <=> GMP + Diphosphate (R00426, EC 3.6.1.9). Catalysed by nucleoside triphosphate diphosphatase: AOT96_01695.
- UTP => UMP. UTP + H2O <=> UMP + Diphosphate (R00662, EC 3.6.1.9, 3.6.1.-). Catalysed by nucleoside triphosphate diphosphatase: AOT96_01695; nucleoside triphosphate pyrophosphatase: AOT96_21010.
- CTP => CMP. CTP + H2O <=> CMP + Diphosphate (R00515, EC 3.6.1.9, 3.6.1.-). Catalysed by nucleoside triphosphate diphosphatase: AOT96_01695; nucleoside triphosphate pyrophosphatase: AOT96_21010.
- Guanosine => Guanine. Guanosine + H2O <=> Guanine + D-Ribose (R01677, EC 3.2.2.1). Catalysed by purine nucleosidase: AOT96_25625.
- XTP => Xanthosine 5'-phosphate. XTP + H2O <=> Xanthosine 5'-phosphate + Diphosphate (R02720, EC 3.6.1.66). Catalysed by XTP/dITP diphosphohydrolase: AOT96_29855.
- dIDP <=> dITP. ATP + dIDP <=> ADP + dITP (R03530, EC 2.7.4.6). Catalysed by nucleoside-diphosphate kinase: AOT96_29345.
- dITP => 2'-Deoxyinosine 5'-phosphate. dITP + H2O <=> 2'-Deoxyinosine 5'-phosphate + Diphosphate (R03531, EC 3.6.1.66). Catalysed by XTP/dITP diphosphohydrolase: AOT96_29855.
- 2'-Deoxyinosine 5'-phosphate => Deoxyinosine. 2'-Deoxyinosine 5'-phosphate + H2O <=> Deoxyinosine + Orthophosphate (R12958, EC 3.1.3.5). Catalysed by 5'-nucleotidase: AOT96_12130, AOT96_17645; 5'-nucleotidase: AOT96_17755.
- Deoxyinosine <=> Hypoxanthine. Deoxyinosine + Orthophosphate <=> Hypoxanthine + 2-Deoxy-D-ribose 1-phosphate (R02748, EC 2.4.2.1). Catalysed by purine-nucleoside phosphorylase: AOT96_20730.
- IDP <=> ITP. ATP + IDP <=> ADP + ITP (R00722, EC 2.7.4.6). Catalysed by nucleoside-diphosphate kinase: AOT96_29345.
- dAMP <=> dADP. ATP + dAMP <=> ADP + dADP (R01547, EC 2.7.4.3). Catalysed by adenylate kinase: AOT96_19840.
- dAMP => Deoxyadenosine. dAMP + H2O <=> Deoxyadenosine + Orthophosphate (R02088, EC 3.1.3.5). Catalysed by 5'-nucleotidase: AOT96_12130, AOT96_17645; 5'-nucleotidase: AOT96_17755.
- Deoxyadenosine => Deoxyinosine. Deoxyadenosine + H2O <=> Deoxyinosine + Ammonia (R02556, EC 3.5.4.4). Catalysed by adenosine deaminase: AOT96_20690.
- Deoxyadenosine <=> Adenine. Deoxyadenosine + Orthophosphate <=> Adenine + 2-Deoxy-D-ribose 1-phosphate (R02557, EC 2.4.2.1). Catalysed by purine-nucleoside phosphorylase: AOT96_20730.

This pathway is Nucleotide metabolism - Rhodococcus sp. 008.
KEGG pathway rhod01232
Class: Pathway map

Modules complete in this genome
- Adenine ribonucleotide biosynthesis, IMP => ADP,ATP (M00049)
- Guanine ribonucleotide biosynthesis, IMP => GDP,GTP (M00050)
- Pyrimidine ribonucleotide biosynthesis, UMP => UDP/UTP,CDP/CTP (M00052)
- Deoxyribonucleotide biosynthesis, ADP/GDP/CDP/UDP => dATP/dGTP/dCTP/dUTP (M00053)
- Pyrimidine deoxyribonucleotide biosynthesis, UDP => dTTP (M00938)
- Adenine ribonucleotide degradation, AMP => Urate (M00958)
